# Sulfur metabolism - Bordetella pertussis B1917
KEGG pathway bpet00920
Organism: Bordetella pertussis B1917 (Prokaryotes > Bacteria > Betaproteobacteria > Bordetella)
Projected from a reference pathway through KEGG orthologs, so not all of it need apply to this organism.
Class: Metabolism > Energy metabolism

Reactions
- Sulfate <=> Adenylyl sulfate. ATP + Sulfate <=> Diphosphate + Adenylyl sulfate (R00529, EC 2.7.7.4). Catalysed by sulfate adenylyltransferase subunit 2: cysD (B1917_2877).
- Sulfite <=> Hydrogen sulfide. Hydrogen sulfide + 3 NADP+ + 3 H2O <=> Sulfite + 3 NADPH + 3 H+ (R00858, EC 1.8.1.2). Catalysed by sulfite reductase (NADPH) flavoprotein alpha-component: B1917_2646; sulfite reductase (NADPH) hemoprotein beta-component: cysI (B1917_3176).
- 3-(Methylthio)propanoyl-CoA => 3-(Methylthio)acryloyl-CoA. 3-(Methylthio)propanoyl-CoA + Acceptor <=> 3-(Methylthio)acryloyl-CoA + Reduced acceptor (R11130, EC 1.3.99.41). Catalysed by 3-(methylsulfanyl)propanoyl-CoA dehydrogenase: B1917_2884.
- L-Serine => O-Acetyl-L-serine. L-Serine + Acetyl-CoA <=> O-Acetyl-L-serine + CoA (R00586, EC 2.3.1.30). Catalysed by serine O-acetyltransferase: srpH (B1917_1745).
- Thiosulfate => Sulfite. Thiosulfate + Cyanide ion <=> Sulfite + Thiocyanate (R01931, EC 2.8.1.1). Catalysed by thiosulfate/3-mercaptopyruvate sulfurtransferase: B1917_2189.
- L-Homoserine => O-Succinyl-L-homoserine. Succinyl-CoA + L-Homoserine <=> CoA + O-Succinyl-L-homoserine (R01777, EC 2.3.1.46). Catalysed by homoserine O-acetyltransferase/O-succinyltransferase: metX (B1917_0050).
- Methanesulfonic acid => Sulfite. Methanesulfonic acid + NADH + H+ + Oxygen <=> Formaldehyde + NAD+ + Sulfite + H2O (R09513, EC 1.14.13.111). Catalysed by toluene monooxygenase electron transfer component: B1917_0069.

Other genes on the map
- sbp (B1917_2882): sulfate-binding protein [K23163]
- cysA (B1917_2879): sulfate transport ATP-binding protein [K02045; EC 7.3.2.3]
- B1917_3685: taurine ABC transporter substrate-binding protein [K15551]
- B1917_3686: ABC transporter permease [K15552]
- B1917_3594: hypothetical protein [K15553]
- B1917_3866: taurine ABC transporter substrate-binding protein [K15553]
- B1917_3864: ABC transporter permease [K15554]
- B1917_3596: ABC transporter permease [K15554]
- B1917_3865: ABC transporter ATP-binding protein [K15555; EC 7.6.2.14]
- B1917_3595: ABC transporter ATP-binding protein [K15555; EC 7.6.2.14]
